BiGGr 562_64246: Metabolite Repair
Organism: Escherichia coli (genome 562.64246)
8 reactions and 2 genes.
The model file names no subsystems; reactions are grouped by the subsystem or pathway that their identifiers have in BiGG, VMH, KEGG or MetaCyc, so a group may be only a fragment of its pathway.

- ADP(3-) + (S)-NADPHX(4-) → adenosine 5'-monophosphate(2-) + hydron + NADPH(4-) + hydrogenphosphate in the cytosol. NADPHX dehydratase, encoded by GGCOJIHN_03019.
- water + NADPH(4-) → (R)-NADPHX(4-) in the cytosol. NADPH hydratase, encoded by GGCOJIHN_00834.
- (R)-NADPHX(4-) ⇌ (S)-NADPHX(4-) in the cytosol. NADPHX epimerase, encoded by GGCOJIHN_03019.
- water + NADPH(4-) → (S)-NADPHX(4-) in the cytosol. NADPH hydratase, encoded by GGCOJIHN_00834.
- water + NADH(2-) → (R)-NADHX(2-) in the cytosol. NADH hydratase, encoded by GGCOJIHN_00834.
- (S)-NADHX(2-) ⇌ (R)-NADHX(2-) in the cytosol. NADHX epimerase, encoded by GGCOJIHN_03019.
- ADP(3-) + (S)-NADHX(2-) → adenosine 5'-monophosphate(2-) + hydron + NADH(2-) + hydrogenphosphate in the cytosol. NADHX dehydratase, encoded by GGCOJIHN_03019.
- water + NADH(2-) → (S)-NADHX(2-) in the cytosol. NADH hydratase, encoded by GGCOJIHN_00834.

Genes: GGCOJIHN_03019, GGCOJIHN_00834